cdm-no_metals_controlContext_Model (extrevaro/e-merlin): Transport, Outer Membrane
Organism: Pseudomonas putida KT2440
63 reactions and 29 genes.
The model file names no subsystems; reactions are grouped by the subsystem or pathway that their identifiers have in BiGG, VMH, KEGG or MetaCyc, so a group may be only a fragment of its pathway.

1. Aerobactin transport via ton system (extracellular)
   Aerobactin [extracellular space] + H+ [periplasm] -> Aerobactin [periplasm] + H+ [cytosol]
   Genes: PP_2193 and PP_5306 and PP_5307 and PP_5308

2. Benzoate transport via diffusion (extracellular to periplasm)
   Benzoate [extracellular space] <-> Benzoate [periplasm]
   Genes: PP_3168

3. L Carnosine transport via diffusion  extracellular to periplasm
   L-Carnosine [extracellular space] <-> L-Carnosine [periplasm]
   Genes: PP_0883

4. Cob(1)alamin transport via ton system (extermal)
   Cob(I)alamin [extracellular space] + H+ [periplasm] -> Cob(I)alamin [periplasm] + H+ [cytosol]
   Genes: PP_0525 and PP_5306 and PP_5307 and PP_5308

5. Cupper transport via ton system  extracellular
   Copper [extracellular space] + H+ [periplasm] -> Copper [periplasm] + H+ [cytosol]
   Genes: PP_4838 and PP_5306 and PP_5307 and PP_5308

6. D lysine transport via diffusion  extracellular to periplasm
   D-Lysine [extracellular space] <-> D-Lysine [periplasm]
   Genes: PP_1206

7. Dimethyl sulfone transport via diffusion  extracellular to periplasm
   Dimethyl sulfone [extracellular space] <-> Dimethyl sulfone [periplasm]
   Genes: PP_0234

8. Ferric-dicitrate transport via ton system (extracellular)
   Fe(III)dicitrate [extracellular space] + H+ [periplasm] -> Fe(III)dicitrate [periplasm] + H+ [cytosol]
   Genes: (PP_0867 and PP_5306 and PP_5307 and PP_5308) or (PP_4613 and PP_5306 and PP_5307 and PP_5308)

9. Gallate outer membrane porin transport
   Gallic acid [extracellular space] <-> Gallic acid [periplasm]
   Genes: PP_2517

10. L Glycinylglutamine transport via diffusion  extracellular to periplasm
   L glycinylglutamine [extracellular space] <-> L glycinylglutamine [periplasm]
   Genes: PP_0883

11. L Histidinylglycine transport via diffusion  extracellular to periplasm
   L glycinylglutamate [extracellular space] <-> L glycinylglutamate [periplasm]
   Genes: PP_0883

12. L Glycinylglycine transport via diffusion  extracellular to periplasm
   Glycylglycine C4H8N2O3 [extracellular space] <-> Glycylglycine C4H8N2O3 [periplasm]
   Genes: PP_0883

13. L Glycinylmethionine transport via diffusion  extracellular to periplasm
   L Glycinylmethionine [extracellular space] <-> L Glycinylmethionine [periplasm]
   Genes: PP_0883

14. L GlyPhe transport via diffusion  extracellular to periplasm
   Glycylphenylalanine [extracellular space] <-> Glycylphenylalanine [periplasm]
   Genes: PP_0883

15. L Glycinylserine transport via diffusion  extracellular to periplasm
   L glycinylserine [extracellular space] <-> L glycinylserine [periplasm]
   Genes: PP_0883

16. Guanine transport via diffusion (extracellular to periplasm)
   Guanine [extracellular space] <-> Guanine [periplasm]
   Genes: PP_4291 or PP_4293

17. Hexadecanoate transport via facilitated irreversible diffusion (extracellular to periplasm)
   Hexadecanoate (n-C16:0) [extracellular space] -> Hexadecanoate (n-C16:0) [periplasm]
   Genes: PP_1689

18. Hexadecenoate transport via facilitated irreversible diffusion (extracellular to periplasm)
   Hexadecenoate (n-C16:1) [extracellular space] -> Hexadecenoate (n-C16:1) [periplasm]
   Genes: PP_1689

19. L Histidinylglycine transport via diffusion  extracellular to periplasm
   L histidinylglycine [extracellular space] <-> L histidinylglycine [periplasm]
   Genes: PP_0883

20. L Histidinylhistidine transport via diffusion  extracellular to periplasm
   L histidinylhistidine [extracellular space] <-> L histidinylhistidine [periplasm]
   Genes: PP_0883

21. Heptanoate transport via diffusion  extracellular to periplasm
   Heptanoate [extracellular space] -> Heptanoate [periplasm]
   Genes: PP_1689

22. Inosine transport via diffusion (extracellular to periplasm)
   Inosine [extracellular space] <-> Inosine [periplasm]
   Genes: PP_4291 or PP_4293

23. Leucylleucine transport via diffusion  extracellular to periplasm
   Leucylleucine [extracellular space] <-> Leucylleucine [periplasm]
   Genes: PP_0883

24. Linoleic acid  n C182  transport periplasm
   Linoleic acid (all cis C18:2) n-6 [extracellular space] -> Linoleic acid (all cis C18:2) n-6 [periplasm]
   Genes: PP_1689

25. Nonanoate transport via diffusion  extracellular to periplasm
   Nonanoate C9H17O2 [extracellular space] -> Nonanoate C9H17O2 [periplasm]
   Genes: PP_1689

26. Octadecanoate transport via facilitated irreversible diffusion (extracellular to periplasm)
   Octadecanoate (n-C18:0) [extracellular space] -> Octadecanoate (n-C18:0) [periplasm]
   Genes: PP_1689

27. Octadecenoate (n-C18:1) transport via facilitated irreversible diffusion (extracellular to periplasm)
   Octadecenoate (n-C18:1) [extracellular space] -> Octadecenoate (n-C18:1) [periplasm]
   Genes: PP_1689

28. Pentasulfonate transport via diffusion  extracellular to periplasm
   Pentanesulfonate [extracellular space] <-> Pentanesulfonate [periplasm]
   Genes: PP_0234

29. 1  Phenyldecanoic acid transport via diffusion  extracellular to periplasm
   10 Phenyldecanoic acid [extracellular space] -> 10 Phenyldecanoic acid [periplasm]
   Genes: PP_1689

30. 7 Phenylheptanoic acid transport via diffusion  extracellular to periplasm
   7 Phenylheptanoic acid [extracellular space] -> 7 Phenylheptanoic acid [periplasm]
   Genes: PP_1689

31. 6 Phenylhexanoic transport via diffusion  extracellular to periplasm
   6 Phenylhexanoic acid [extracellular space] -> 6 Phenylhexanoic acid [periplasm]
   Genes: PP_1689

32. Heme ton dependend transport system  extracellular to periplasm
   H+ [periplasm] + Protoheme C34H30FeN4O4 [extracellular space] -> H+ [cytosol] + Protoheme C34H30FeN4O4 [periplasm]
   Genes: PP_1006 and PP_5306 and PP_5307 and PP_5308

33. 9 Phenylnonanoic acid transport via diffusion  extracellular to periplasm
   9 Phenylnonanoic acid [extracellular space] -> 9 Phenylnonanoic acid [periplasm]
   Genes: PP_1689

34. 8 Phenyloctanoic acid transport via diffusion  extracellular to periplasm
   8 Phenyloctanoic acid [extracellular space] -> 8 Phenyloctanoic acid [periplasm]
   Genes: PP_1689

35. 5 Phenylvaleric acid transport via diffusion  extracellular to periplasm
   5 phenylvaleric acid [extracellular space] -> 5 phenylvaleric acid [periplasm]
   Genes: PP_1689

36. Diphosphate transporter  periplasm
   Diphosphate [extracellular space] <-> Diphosphate [periplasm]
   Genes: PP_0037

37. 6E  Octadec 6 enoic acid transport via facilitated irreversible diffusion  extracellular to periplasm
   Petroselaidic acid [extracellular space] -> Petroselaidic acid [periplasm]
   Genes: PP_1689

38. Siroheme ton dependend transport system  extracellular to periplasm
   H+ [periplasm] + Siroheme C42H36FeN4O16 [extracellular space] -> H+ [cytosol] + Siroheme C42H36FeN4O16 [periplasm]
   Genes: PP_1006 and PP_5306 and PP_5307 and PP_5308

39. Tetradecanoate transport via facilitated irreversible diffusion (extracellular to periplasm)
   Tetradecanoate (n-C14:0) [extracellular space] -> Tetradecanoate (n-C14:0) [periplasm]
   Genes: PP_1689

40. Tetradecenoate transport via facilitated irreversible diffusion (extracellular to periplasm)
   Tetradecenoate (n-C14:1) [extracellular space] -> Tetradecenoate (n-C14:1) [periplasm]
   Genes: PP_1689

41. Tetracycline transport via TolC system
   H+ [periplasm] + Tetracycline [periplasm] -> H+ [cytosol] + Tetracycline [extracellular space]
   Genes: (PP_0958 and PP_0959 and PP_0960) or (PP_1384 and PP_1385 and PP_1386)

42. Uridine transport via diffusion (extracellular to periplasm)
   Uridine [extracellular space] <-> Uridine [periplasm]
   Genes: PP_4291 or PP_4293

43. Vacenic acid  transport via  extracellular to periplasm
   Vaccenic acid [extracellular space] -> Vaccenic acid [periplasm]
   Genes: PP_1689

44. Vanillin transport via diffusion  extracellular to periplasm
   Vanillin [extracellular space] <-> Vanillin [periplasm]
   Genes: PP_3739

45. Vanillate transport via diffusion  extracellular to periplasm
   Vanillate [extracellular space] <-> Vanillate [periplasm]
   Genes: PP_1383 or PP_3739

46. 6 acetylthiohexanoic acid transport via diffusion  extracellular to periplasm
   6 acetylthiohexanoic acid [extracellular space] -> 6 acetylthiohexanoic acid [periplasm]
   Genes: PP_1689

47. Nicotinic acid transport
   6-Hydroxynicotinate [extracellular space] <-> 6-Hydroxynicotinate [periplasm]
   Genes: PP_3939

48. Adenosine transport via diffusion (extracellular to periplasm)
   Adenosine [extracellular space] <-> Adenosine [periplasm]
   Genes: PP_4291 or PP_4293

49. L Alaninylhistidine transport via diffusion  extracellular to periplasm
   L alaninylhistidine [extracellular space] <-> L alaninylhistidine [periplasm]
   Genes: PP_0883

50. L Alaninylleucine transport via diffusion  extracellular to periplasm
   L alaninylleucine [extracellular space] <-> L alaninylleucine [periplasm]
   Genes: PP_0883

51. L Alaninylthreonine transport via diffusion  extracellular to periplasm
   L alaninylthreonine [extracellular space] <-> L alaninylthreonine [periplasm]
   Genes: PP_0883

52. L Alaninyltryptophan transport via diffusion  extracellular to periplasm
   L alaninyltryptophan [extracellular space] <-> L alaninyltryptophan [periplasm]
   Genes: PP_0883

53. Beta alanyl L alanine transport via diffusion  extracellular to periplasm
   Beta alanylL alanine [extracellular space] <-> Beta alanylL alanine [periplasm]
   Genes: PP_0883

54. Beta alanyl beta alanine transport via diffusion  extracellular to periplasm
   Beta alanyl beta alanine [extracellular space] <-> Beta alanyl beta alanine [periplasm]
   Genes: PP_0883

55. Beta alanyl L glycine transport via diffusion  extracellular to periplasm
   Beta alanylL glycine [extracellular space] <-> Beta alanylL glycine [periplasm]
   Genes: PP_0883

56. L Histidinylglycine transport via diffusion  extracellular to periplasm
   Beta alanylL leucine [extracellular space] <-> Beta alanylL leucine [periplasm]
   Genes: PP_0883

57. Biliverdin transport via diffusion  extracellular to periplasm
   Biliverdin cytosol [extracellular space] <-> Biliverdin cytosol [periplasm]

58. Beta Alaninamide transport via diffusion  extracellular to periplasm
   Beta Alaninamide [extracellular space] <-> Beta Alaninamide [periplasm]
   Genes: PP_0883

59. Chloramphenicol transport via TolC system
   Chloramphenicol [periplasm] + H+ [periplasm] -> Chloramphenicol [extracellular space] + H+ [cytosol]
   Genes: (PP_0958 and PP_0959 and PP_0960) or (PP_1384 and PP_1385 and PP_1386)

60. Co transport via diffusion (extracellular to periplasm)
   Carbon monoxide [extracellular space] <-> Carbon monoxide [periplasm]
   Genes: PP_s0001

61. Fatty acid (dodecanoate) transport via facilitated irreversible diffusion (extracellular to periplasm)
   Dodecanoate (n-C12:0) [extracellular space] -> Dodecanoate (n-C12:0) [periplasm]
   Genes: PP_1689

62. Protocatechuate outher membrane transport
   3,4-Dihydroxybenzoate [extracellular space] <-> 3,4-Dihydroxybenzoate [periplasm]
   Genes: PP_1382

63. 4-Hydroxybenzoate transport (extracellular)
   4-Hydroxybenzoate [extracellular space] <-> 4-Hydroxybenzoate [periplasm]
   Genes: PP_1383

Genes: PP_2193, PP_5306, PP_5307, PP_5308, PP_3168, PP_0883, PP_0525, PP_4838, PP_1206, PP_0234, PP_0867, PP_4613, PP_2517, PP_4291, PP_4293, PP_1689, PP_1006, PP_0037, PP_0958, PP_0959, PP_0960, PP_1384, PP_1385, PP_1386, PP_3739, PP_1383, PP_3939, PP_s0001, PP_1382